# ABC transporters - Klebsiella sp. PCX
KEGG pathway klx02010
Organism: Klebsiella sp. PCX (Prokaryotes > Bacteria > Enterobacteria > Klebsiella)
Projected from a reference pathway through KEGG orthologs, so not all of it need apply to this organism.
Only part of this genome's gene assignments is listed here.
Class: Environmental Information Processing > Membrane transport

[Interactions and regulation (reference wiring, genes placed by orthology)]
- Sulfate/Thiosulfate is linked to the complex of cysA + cysW + cysT + cysP (relation type not given).
- Orthophosphate is linked to the complex of pstB + pstA + pstC + pstS (relation type not given).
- Nitrate/Nitrite/Cyanate is linked to the complex of GQR96_14725 [nrtC] + ntrB + GQR96_14735 [nrtA] (relation type not given).
- L-Lysine/L-Arginine/L-Ornithine is linked to the complex of argT/GQR96_06230 [argT] + GQR96_17475 [hisQ] + hisM + hisP (relation type not given).
- L-Glutamine is linked to the complex of glnQ + glnP + glnH (relation type not given).
- Orthophosphoric monoester is linked to the complex of phnC + phnE + phnD (relation type not given).
- L-Histidine is linked to the complex of hisP + GQR96_17475 [hisQ] + hisM + hisJ (relation type not given).
- Lipopolysaccharide is linked to the complex of wzt + wzm (relation type not given).
- Taurine is linked to the complex of tauB + tauC + tauA (relation type not given).
- Alkanesulfonate is linked to the complex of ssuB/GQR96_14100 [ssuB] + ssuC/GQR96_14105 [ssuC] + GQR96_14110 [ssuA]/GQR96_14115 [ssuA]/GQR96_19560 [ssuA] (relation type not given).
- 4-Amino-5-hydroxymethyl-2-methylpyrimidine/N-Formyl-4-amino-5-aminomethyl-2-methylpyrimidine is linked to the complex of GQR96_12495 [thiZ] + GQR96_12500 [thiX] + GQR96_12505 [thiY] (relation type not given).
- L-Arginine is linked to the complex of artP + artQ + artM + artJ + artJ/GQR96_01995 [artJ] (relation type not given).
- L-Glutamate/L-Aspartate is linked to the complex of GQR96_07055 [gltL] + GQR96_07065 [gltJ] + gltK + GQR96_07070 [gltI] (relation type not given).
- Octopine/Nopaline is linked to the complex of GQR96_10255 [occP] + GQR96_10245 [occQ] + GQR96_10250 [occM] + GQR96_10240 [occT] (relation type not given).
- Spermidine/Putrescine is linked to the complex of potA + potB + potC + potD (relation type not given).
- Thiamine is linked to the complex of thiQ + thiP + thiB (relation type not given).
- Fe3+ is linked to the complex of GQR96_08695 [afuC]/GQR96_12930 [afuC]/GQR96_14000 [afuC] + GQR96_08690 [afuB]/GQR96_12920 [afuB]/GQR96_14005 [afuB] + GQR96_08685 [afuA]/GQR96_12925 [afuA]/GQR96_14010 [afuA] (relation type not given).
- Molybdate is linked to the complex of modF + modC + modB + modA/GQR96_14205 [modA]/GQR96_14880 [modA] (relation type not given).
- L-Cystine is linked to the complex of yecC + tcyL + tcyJ (relation type not given).
- Lipoprotein is linked to the complex of lolD + lolC/lolE (relation type not given).
- Putrescine is linked to the complex of potI + potG + potF + potH (relation type not given).
- 2-Aminoethylphosphonate is linked to the complex of phnV + phnT + phnS + phnU (relation type not given).
- Lipopolysaccharide is linked to the complex of lptB + lptG + lptF (relation type not given).
- Heme is linked to the complex of ccmA + ccmB + GQR96_13965 [ccmC] (relation type not given).
- Maltose/Maltodextrin is linked to the complex of malK/ugpC + malG + malF + malE (relation type not given).
- Betaine/Choline/L-Proline is linked to the complex of proV + proW + proX (relation type not given).
- Betaine/Choline/L-Proline is linked to the complex of GQR96_14970 [opuA]/GQR96_16775 [opuA] + GQR96_14975 [opuBD] group (GQR96_14975 [opuBD], GQR96_14980 [opuBD], GQR96_16770 [opuBD], GQR96_16780 [opuBD]) + GQR96_14985 [opuC]/GQR96_16785 [opuC] (relation type not given).
- Galactose oligosaccharide/Cyclomaltodextrin/Maltodextrin is linked to the complex of malK/ugpC + GQR96_05655 [ganQ] + GQR96_05650 [ganP] + GQR96_05645 [cycB] (relation type not given).
- L-Valine/L-Leucine/L-Isoleucine is linked to the complex of livF/GQR96_04985 [livF]/GQR96_14910 [livF] + livG/GQR96_04990 [livG]/GQR96_14915 [livG] + livM/GQR96_04995 [livM] + livH/GQR96_05000 [livH]/GQR96_14925 [livH] + livK group (livK, livJ, GQR96_05005 [livK], GQR96_14930 [livK]) (relation type not given).
- Melibiose/Raffinose/Isomaltotriose is linked to ugpC (relation type not given).
- Mannitol/D-Sorbitol is linked to malK/ugpC (relation type not given).
- D-Methionine is linked to the complex of metN group (metN, GQR96_10550 [metN], GQR96_11795 [metN], GQR96_13650 [metN], GQR96_19585 [metN]) + GQR96_04545 [metI] group (GQR96_04545 [metI], GQR96_10555 [metI], GQR96_11790 [metI], GQR96_13640 [metI], GQR96_19580 [metI]) + metQ group (metQ, nlpA, GQR96_10545 [metQ], GQR96_11800 [metQ], GQR96_13645 [metQ], GQR96_14440 [metQ], GQR96_19575 [metQ]) (relation type not given).
- Urea is linked to the complex of urtE/GQR96_07685 [urtE] + urtD + urtC + urtB + urtA (relation type not given).
- Sucrose/Maltose/alpha,alpha-Trehalose is linked to ugpC (relation type not given).
- Pectate/D-Galacturonate is linked to the complex of GQR96_20095 [togA] + GQR96_20090 [togN] + GQR96_20085 [togM] + GQR96_20100 [togB] (relation type not given).
- Oligopeptide is linked to the complex of oppF + GQR96_14575 [oppD] + oppC + oppB + oppA/GQR96_08655 [oppA]/GQR96_10380 [oppA] (relation type not given).
- Dipeptide/Heme/5-Aminolevulinate is linked to the complex of dppF + dppD + dppC + dppB + GQR96_23620 [dppA] (relation type not given).
- alpha,alpha-Trehalose/Maltose is linked to malK/ugpC (relation type not given).
- Glutathione is linked to the complex of gsiA + gsiD + gsiC + gsiB (relation type not given).
- Nickel(2+) is linked to the complex of nikE + nikD + nikC + nikB + nikA (relation type not given).
- Cellobiose is linked to ugpC (relation type not given).
- alpha-1,5-L-Arabinobiose/alpha-1,5-L-Arabinotriose/alpha-1,5-L-Arabinotetraose is linked to ugpC (relation type not given).
- Chitobiose is linked to ugpC (relation type not given).
- Phospholipid is linked to the complex of mlaF + mlaE + mlaC + mlaD + mlaB (relation type not given).
- Vitamin B12 is linked to the complex of btuD + btuC + btuF (relation type not given).
- Coelichelin/Fe-enterobactin is linked to the complex of fepB + fepD + fepC + fepG (relation type not given).
- Fe(III)hydroxamate is linked to the complex of fhuD + fhuB + fhuC (relation type not given).
- D-Glucose/D-Mannose is linked to ugpC (relation type not given).
- Zinc cation is linked to the complex of znuC + znuB + znuA (relation type not given).
- Fe2+/Manganese is linked to the complex of GQR96_19270 [sitB] + GQR96_19280 [sitD] + sitC + GQR96_19265 [sitA] (relation type not given).
- L-Arabinose is linked to the complex of araG + araH + GQR96_15575 [araF] (relation type not given).
- Methyl beta-D-galactoside is linked to the complex of mglA + mglC + mglB (relation type not given).
- D-Xylose is linked to the complex of GQR96_23765 [xylG] + GQR96_23770 [xylH] + xylF (relation type not given).
- AI-2/D-Ribose/D-Xylose is linked to the complex of rbsA group (rbsA, GQR96_01655 [rbsA], GQR96_06860 [rbsA], GQR96_12055 [rbsA]) + rbsC group (rbsC, GQR96_01650 [rbsC], GQR96_06850 [rbsC], GQR96_06855 [rbsC], GQR96_12060 [rbsC]) + rbsB group (rbsB, GQR96_01645 [rbsB], GQR96_06865 [rbsB], GQR96_12045 [rbsB]) (relation type not given).
- D-Galactofuranose is linked to the complex of GQR96_02295 [ytfQ] + GQR96_02300 [ytfR] + yjfF/GQR96_02305 [ytfT] (relation type not given).
- Cobalt ion is linked to the complex of GQR96_19725 [cbiQ] + cbiM + GQR96_19720 [cbiO] + GQR96_19730 [cbiN] (relation type not given).
- Nickel is linked to the complex of GQR96_19725 [cbiQ] + cbiM + GQR96_19720 [cbiO] (relation type not given).
- D-Rhamnose is linked to the complex of GQR96_00330 [rhaT] + GQR96_00320 [rhaQ] + GQR96_00325 [rhaP] + rhaS (relation type not given).
- Erythritol is linked to the complex of GQR96_06645 [eryE] + GQR96_06640 [eryF] + GQR96_06655 [eryG] (relation type not given).
- AI-2 is linked to the complex of lsrA + GQR96_21565 [lsrD] + lsrC + lsrB (relation type not given).
- sn-Glycerol 3-phosphate is linked to the complex of GQR96_02565 [ugpC]/GQR96_23150 [ugpC] + ugpE/GQR96_02575 [ugpE] + ugpA/GQR96_02580 [ugpA] + ugpB/GQR96_02560 [ugpB] (relation type not given).
- myo-Inositol is linked to the complex of GQR96_06140 [inositol transport system ATP-binding protein] + GQR96_06145 [inositol transport system permease protein] + GQR96_06135 [inositol transport system substrate-binding protein]/GQR96_14845 [inositol transport system substrate-binding protein] (relation type not given).

[Genes]
- GQR96_04990: ABC transporter ATP-binding protein [K01995]
- GQR96_14915: ATP-binding cassette domain-containing protein [K01995]
- livG (GQR96_23175): (GenBank) high-affinity branched-chain amino acid ABC transporter ATP-binding protein LivG [K01995]
- GQR96_04985: ABC transporter ATP-binding protein [K01996]
- GQR96_14910: ABC transporter ATP-binding protein [K01996]
- livF (GQR96_23170): (GenBank) high-affinity branched-chain amino acid ABC transporter ATP-binding protein LivF [K01996]
- GQR96_05000: branched-chain amino acid ABC transporter permease [K01997]
- GQR96_14925: branched-chain amino acid ABC transporter permease [K01997]
- livH (GQR96_23185): (GenBank) high-affinity branched-chain amino acid ABC transporter permease LivH [K01997]
- GQR96_04995: branched-chain amino acid ABC transporter permease [K01998]
- livM (GQR96_14920): (GenBank) high-affinity branched-chain amino acid ABC transporter permease LivM [K01998]
- livM (GQR96_23180): (GenBank) branched chain amino acid ABC transporter permease LivM [K01998]
- GQR96_05005: ABC transporter substrate-binding protein [K01999]
- GQR96_14930: branched-chain amino acid ABC transporter substrate-binding protein [K01999]
- livK (GQR96_23190): (GenBank) high-affinity branched-chain amino acid ABC transporter substrate-binding protein LivK [K01999]
- livJ (GQR96_23200): (GenBank) branched chain amino acid ABC transporter substrate-binding protein LivJ [K01999]
- proV (GQR96_18885): (GenBank) glycine betaine\/L-proline ABC transporter ATP-binding protein ProV [K02000; EC 7.6.2.9]
- proW (GQR96_18890): (GenBank) glycine betaine\/L-proline ABC transporter permease ProW [K02001]
- proX (GQR96_18895): (GenBank) glycine betaine\/L-proline ABC transporter substrate-binding protein ProX [K02002]
- GQR96_19720: energy-coupling factor ABC transporter ATP-binding protein [K02006]
- cbiM (GQR96_19735): (GenBank) cobalt ECF transporter S component CbiM [K02007]
- GQR96_19725: energy-coupling factor ABC transporter transmembrane protein [K02008]
- GQR96_19730: energy-coupling factor ABC transporter substrate-binding protein [K02009]
- GQR96_08695: ABC transporter ATP-binding protein [K02010; EC 7.2.2.7]
- GQR96_12930: ABC transporter ATP-binding protein [K02010; EC 7.2.2.7]
- GQR96_14000: ABC transporter ATP-binding protein [K02010; EC 7.2.2.7]
- GQR96_08690: iron ABC transporter permease [K02011]
- GQR96_12920: iron ABC transporter permease [K02011]
- GQR96_14005: iron ABC transporter permease [K02011]
- GQR96_08685: iron ABC transporter substrate-binding protein [K02012]
- GQR96_12925: ABC transporter substrate-binding protein [K02012]
- GQR96_14010: ABC transporter substrate-binding protein [K02012]
- modC (GQR96_07540): (GenBank) molybdenum ABC transporter ATP-binding protein ModC [K02017; EC 7.3.2.5]
- modB (GQR96_07535): (GenBank) molybdate ABC transporter permease subunit [K02018]
- modA (GQR96_07530): (GenBank) molybdate ABC transporter substrate-binding protein [K02020]
- GQR96_14205: substrate-binding domain-containing protein [K02020]
- GQR96_14880: substrate-binding domain-containing protein [K02020]
- pstB (GQR96_24695): (GenBank) phosphate ABC transporter ATP-binding protein PstB [K02036; EC 7.3.2.1]
- pstC (GQR96_24705): (GenBank) phosphate ABC transporter permease PstC [K02037]
- pstA (GQR96_24700): (GenBank) phosphate ABC transporter permease PstA [K02038]
- pstS (GQR96_24710): (GenBank) phosphate ABC transporter substrate-binding protein PstS [K02040]
- phnC (GQR96_04925): (GenBank) phosphonate ABC transporter ATP-binding protein [K02041; EC 7.3.2.2]
- phnE (GQR96_04910): (GenBank) phosphonate ABC transporter, permease protein PhnE [K02042]
- phnE (GQR96_04915): (GenBank) phosphonate ABC transporter, permease protein PhnE [K02042]
- phnD (GQR96_04920): (GenBank) phosphonate ABC transporter substrate-binding protein [K02044]
- cysA (GQR96_17855): (GenBank) sulfate\/thiosulfate ABC transporter ATP-binding protein CysA [K02045; EC 7.3.2.3]
- cysT (GQR96_17865): (GenBank) sulfate\/thiosulfate ABC transporter permease CysT [K02046]
- cysW (GQR96_17860): (GenBank) sulfate\/thiosulfate ABC transporter permease CysW [K02047]
- cysP (GQR96_17870): (GenBank) thiosulfate\/sulfate ABC transporter substrate-binding protein CysP [K02048]
- thiQ (GQR96_03790): (GenBank) thiamine ABC transporter ATP-binding protein ThiQ [K02062; EC 7.6.2.15]
- thiP (GQR96_03795): (GenBank) thiamine\/thiamine pyrophosphate ABC transporter permease ThiP [K02063]
- thiB (GQR96_03800): (GenBank) thiamine ABC transporter substrate binding subunit [K02064]
- mlaF (GQR96_22070): (GenBank) phospholipid ABC transporter ATP-binding protein MlaF [K02065]
- mlaE (GQR96_22065): (GenBank) lipid asymmetry maintenance ABC transporter permease subunit MlaE [K02066]
- mlaD (GQR96_22060): (GenBank) outer membrane lipid asymmetry maintenance protein MlaD [K02067]
- metN (GQR96_04550): (GenBank) methionine ABC transporter ATP-binding protein MetN [K02071]
- GQR96_10550: ATP-binding cassette domain-containing protein [K02071]
- GQR96_11795: ATP-binding cassette domain-containing protein [K02071]
- GQR96_13650: methionine ABC transporter ATP-binding protein [K02071]
- GQR96_19585: ATP-binding cassette domain-containing protein [K02071]
- GQR96_04545: methionine ABC transporter permease MetI [K02072]
- GQR96_10555: ABC transporter permease [K02072]
- GQR96_11790: ABC transporter permease [K02072]
- GQR96_13640: ABC transporter permease [K02072]
- GQR96_19580: ABC transporter permease [K02072]
- metQ (GQR96_04540): (GenBank) methionine ABC transporter substrate-binding lipoprotein MetQ [K02073]
- GQR96_10545: MetQ\/NlpA family ABC transporter substrate-binding protein [K02073]
- GQR96_11800: MetQ\/NlpA family ABC transporter substrate-binding protein [K02073]
- GQR96_13645: MetQ\/NlpA family ABC transporter substrate-binding protein [K02073]
- GQR96_14440: MetQ\/NlpA family lipoprotein [K02073]
- GQR96_19575: MetQ\/NlpA family ABC transporter substrate-binding protein [K02073]
- nlpA (GQR96_24240): (GenBank) lipoprotein NlpA [K02073]
- ccmA (GQR96_13975): (GenBank) cytochrome c biogenesis heme-transporting ATPase CcmA [K02193; EC 7.6.2.5]
- ccmB (GQR96_13970): (GenBank) heme exporter protein CcmB [K02194]
- GQR96_13965: heme ABC transporter permease [K02195]
- ccmD (GQR96_13960): (GenBank) heme exporter protein CcmD [K02196]
- tcyJ (GQR96_15910): (GenBank) cystine ABC transporter substrate-binding protein [K02424]
- macB (GQR96_08250): (GenBank) macrolide ABC transporter ATP-binding protein\/permease MacB [K05685; EC 7.6.2.-]
- modF (GQR96_07515): (GenBank) molybdate ABC transporter ATP-binding protein ModF [K05776]
- GQR96_02560: ABC transporter substrate-binding protein [K05813]
- ugpB (GQR96_23165): (GenBank) sn-glycerol-3-phosphate ABC transporter substrate-binding protein UgpB [K05813]
- GQR96_02580: sugar ABC transporter permease [K05814]
- ugpA (GQR96_23160): (GenBank) sn-glycerol-3-phosphate ABC transporter permease UgpA [K05814]
- GQR96_02575: carbohydrate ABC transporter permease [K05815]
- ugpE (GQR96_23155): (GenBank) sn-glycerol-3-phosphate ABC transporter permease UgpE [K05815]
- GQR96_02565: ABC transporter ATP-binding protein [K05816; EC 7.6.2.10]
- GQR96_23150: sn-glycerol-3-phosphate import ATP-binding protein UgpC [K05816; EC 7.6.2.10]
- GQR96_14985: ABC transporter substrate-binding protein [K05845]
- GQR96_16785: ABC transporter substrate-binding protein [K05845]
- GQR96_14975: ABC transporter permease subunit [K05846]
- GQR96_14980: ABC transporter permease [K05846]
- GQR96_16770: ABC transporter permease [K05846]
- GQR96_16780: ABC transporter permease [K05846]
- GQR96_14970: ABC transporter ATP-binding protein [K05847; EC 7.6.2.9]
- GQR96_16775: ABC transporter ATP-binding protein [K05847; EC 7.6.2.9]
- btuC (GQR96_14445): (GenBank) vitamin B12 ABC transporter permease BtuC [K06073]
- btuD (GQR96_14430): (GenBank) vitamin B12 ABC transporter ATP-binding protein BtuD [K06074; EC 7.6.2.8]
- GQR96_17120: multidrug ABC transporter permease\/ATP-binding protein [K06159]
- rbsD (GQR96_00035): D-ribose pyranase [K06726; EC 5.4.99.62]
- btuF (GQR96_04350): (GenBank) vitamin B12 ABC transporter substrate-binding protein BtuF [K06858]
- lptB (GQR96_22100): (GenBank) LPS export ABC transporter ATP-binding protein [K06861; EC 7.5.2.5]
- lptF (GQR96_02500): (GenBank) LPS export ABC transporter permease LptF [K07091]
- mlaB (GQR96_22050): (GenBank) lipid asymmetry maintenance protein MlaB [K07122]
- mlaC (GQR96_22055): (GenBank) phospholipid-binding protein MlaC [K07323]
- wzm (GQR96_16370): (GenBank) O8 family O-antigen export ABC transporter permease subunit [K09690]
- wzt (GQR96_16365): (GenBank) O8 family O-antigen export ABC transporter ATP-binding subunit [K09691; EC 7.5.2.14]
- lolC (GQR96_09275): (GenBank) lipoprotein-releasing ABC transporter permease subunit LolC [K09808]
- lolE (GQR96_09285): (GenBank) lipoprotein-releasing ABC transporter permease subunit LolE [K09808]
- lolD (GQR96_09280): (GenBank) lipoprotein-releasing ABC transporter ATP-binding protein LolD [K09810; EC 7.6.2.-]
- ftsX (GQR96_23225): (GenBank) permease-like cell division protein FtsX [K09811]
- ftsE (GQR96_23230): (GenBank) cell division ATP-binding protein FtsE [K09812]
- znuA (GQR96_15455): (GenBank) zinc ABC transporter substrate-binding protein ZnuA [K09815]
- znuB (GQR96_15465): (GenBank) zinc ABC transporter permease subunit ZnuB [K09816]
- znuC (GQR96_15460): (GenBank) zinc ABC transporter ATP-binding protein ZnuC [K09817; EC 7.2.2.20]
- GQR96_01995: transporter substrate-binding domain-containing protein [K09996]
- artJ (GQR96_08150): (GenBank) ABC transporter substrate-binding protein ArtJ [K09996]
- artJ (GQR96_08165): (GenBank) arginine ABC transporter substrate-binding protein [K09997]
- artM (GQR96_08155): (GenBank) arginine ABC transporter permease ArtM [K09998]
- artQ (GQR96_08160): (GenBank) arginine ABC transporter permease ArtQ [K09999]
- artP (GQR96_08170): (GenBank) arginine ABC transporter ATP-binding protein ArtP [K10000; EC 7.4.2.1]
- GQR96_07070: amino acid ABC transporter substrate-binding protein [K10001]
- gltK (GQR96_07060): (GenBank) glutamate\/aspartate ABC transporter permease GltK [K10002]
- GQR96_07065: amino acid ABC transporter permease [K10003]
- GQR96_07055: amino acid ABC transporter ATP-binding protein [K10004; EC 7.4.2.1]
- tcyL (GQR96_15900): (GenBank) cystine ABC transporter permease [K10009]
- yecC (GQR96_15895): (GenBank) L-cystine ABC transporter ATP-binding protein YecC [K10010; EC 7.4.2.1]
- GQR96_06230: ABC transporter substrate-binding protein [K10013]
- argT (GQR96_17485): (GenBank) lysine\/arginine\/ornithine ABC transporter substrate-binding protein ArgT [K10013]
- hisJ (GQR96_17480): (GenBank) histidine ABC transporter substrate-binding protein HisJ [K10014]
- hisM (GQR96_17470): (GenBank) histidine ABC transporter permease HisM [K10015]
- GQR96_17475: histidine ABC transporter permease HisQ [K10016]
- hisP (GQR96_17465): (GenBank) histidine ABC transporter ATP-binding protein HisP [K10017; EC 7.4.2.1]
- GQR96_10240: transporter substrate-binding domain-containing protein [K10018]
- GQR96_10250: ABC transporter permease subunit [K10019]
- GQR96_10245: ABC transporter permease subunit [K10020]
- GQR96_10255: ATP-binding cassette domain-containing protein [K10021; EC 7.4.2.1]
- glnH (GQR96_07880): (GenBank) glutamine ABC transporter substrate-binding protein GlnH [K10036]
- glnH (GQR96_09700): (GenBank) glutamine ABC transporter substrate-binding protein GlnH [K10036]
- glnP (GQR96_07875): (GenBank) glutamine ABC transporter permease GlnP [K10037]
- glnP (GQR96_09705): (GenBank) glutamine ABC transporter permease GlnP [K10037]
- glnQ (GQR96_07870): (GenBank) glutamine ABC transporter ATP-binding protein GlnQ [K10038; EC 7.4.2.1]
- glnQ (GQR96_09710): (GenBank) glutamine ABC transporter ATP-binding protein GlnQ [K10038; EC 7.4.2.1]
- malE (GQR96_01340): (GenBank) maltose\/maltodextrin ABC transporter substrate-binding protein MalE [K10108]
- malF (GQR96_01335): (GenBank) maltose ABC transporter permease MalF [K10109]
- malG (GQR96_01330): (GenBank) maltose ABC transporter permease MalG [K10110]
- malK (GQR96_01345): (GenBank) maltose\/maltodextrin ABC transporter ATP-binding protein MalK [K10111; EC 7.5.2.-]
- ugpC (GQR96_05640): (GenBank) sn-glycerol-3-phosphate ABC transporter ATP-binding protein UgpC [K10111; EC 7.5.2.-]
- ugpC (GQR96_15030): (GenBank) sn-glycerol-3-phosphate ABC transporter ATP-binding protein UgpC [K10112; EC 7.5.2.-]
- GQR96_20100: ABC transporter substrate-binding protein [K10192]
- GQR96_20085: sugar ABC transporter permease [K10193]
- GQR96_20090: carbohydrate ABC transporter permease [K10194]
- GQR96_20095: ABC transporter ATP-binding protein [K10195]
- rbsB (GQR96_00050): (GenBank) ribose ABC transporter substrate-binding protein RbsB [K10439]
- GQR96_01645: ABC transporter substrate-binding protein [K10439]
- GQR96_06865: sugar ABC transporter substrate-binding protein [K10439]
- GQR96_12045: substrate-binding domain-containing protein [K10439]
- rbsC (GQR96_00045): (GenBank) ribose ABC transporter permease [K10440]
- GQR96_01650: ribose ABC transporter permease [K10440]
- GQR96_06850: ABC transporter permease [K10440]
- GQR96_06855: ABC transporter permease [K10440]
- GQR96_12060: ABC transporter permease [K10440]
- rbsA (GQR96_00040): (GenBank) ribose ABC transporter ATP-binding protein RbsA [K10441; EC 7.5.2.7]
- GQR96_01655: sugar ABC transporter ATP-binding protein [K10441; EC 7.5.2.7]
- GQR96_06860: sugar ABC transporter ATP-binding protein [K10441; EC 7.5.2.7]
- GQR96_12055: ATP-binding cassette domain-containing protein [K10441; EC 7.5.2.7]
- GQR96_15575: arabinose ABC transporter substrate-binding protein [K10537]
- araH (GQR96_15565): (GenBank) L-arabinose ABC transporter permease AraH [K10538]
- araG (GQR96_15570): (GenBank) L-arabinose ABC transporter ATP-binding protein AraG [K10539; EC 7.5.2.12]
- mglB (GQR96_16885): (GenBank) galactose\/glucose ABC transporter substrate-binding protein MglB [K10540]
- mglC (GQR96_16875): (GenBank) galactose\/methyl galactoside ABC transporter permease MglC [K10541]
- mglA (GQR96_16880): (GenBank) galactose\/methyl galactoside ABC transporter ATP-binding protein MglA [K10542; EC 7.5.2.11]
- xylF (GQR96_23760): (GenBank) D-xylose ABC transporter substrate-binding protein [K10543]
- GQR96_23770: sugar ABC transporter permease [K10544]
- GQR96_23765: xylose ABC transporter ATP-binding protein [K10545; EC 7.5.2.10]
- lsrB (GQR96_21560): (GenBank) autoinducer 2 ABC transporter substrate-binding protein LsrB [K10555]
- lsrC (GQR96_21570): (GenBank) autoinducer 2 ABC transporter permease LsrC [K10556]
- GQR96_21565: autoinducer 2 import system permease LsrD [K10557]
- lsrA (GQR96_21575): (GenBank) autoinducer 2 ABC transporter ATP-binding protein LsrA [K10558]
- rhaS (GQR96_00335): (GenBank) rhamnose ABC transporter substrate-binding protein [K10559]
- GQR96_00325: ABC transporter permease [K10560]
- GQR96_00320: ABC transporter permease [K10561]
- GQR96_00330: sugar ABC transporter ATP-binding protein [K10562; EC 7.5.2.-]
- GQR96_02300: sugar ABC transporter ATP-binding protein [K10820; EC 7.5.2.9]
- oppF (GQR96_14570): (GenBank) murein tripeptide\/oligopeptide ABC transporter ATP-binding protein OppF [K10823]
- nikE (GQR96_23355): (GenBank) nickel import ATP-binding protein NikE [K10824; EC 7.2.2.11]
- fhuC (GQR96_04315): (GenBank) Fe3+-hydroxamate ABC transporter ATP-binding protein FhuC [K10829; EC 7.2.2.16]
- tauB (GQR96_05050): (GenBank) taurine ABC transporter ATP-binding subunit [K10831; EC 7.6.2.7]
- potD (GQR96_09360): (GenBank) spermidine\/putrescine ABC transporter substrate-binding protein PotD [K11069]
- potC (GQR96_09365): (GenBank) spermidine\/putrescine ABC transporter permease PotC [K11070]
- potB (GQR96_09370): (GenBank) spermidine\/putrescine ABC transporter permease PotB [K11071]
- potA (GQR96_09375): (GenBank) spermidine\/putrescine ABC transporter ATP-binding protein PotA [K11072; EC 7.6.2.11]
- potF (GQR96_08110): (GenBank) spermidine\/putrescine ABC transporter substrate-binding protein PotF [K11073]
- potI (GQR96_08125): (GenBank) putrescine ABC transporter permease PotI [K11074]
- potH (GQR96_08120): (GenBank) putrescine ABC transporter permease PotH [K11075]
- potG (GQR96_08115): (GenBank) putrescine ABC transporter ATP-binding subunit PotG [K11076; EC 7.6.2.16]
- phnS (GQR96_24410): (GenBank) 2-aminoethylphosphonate ABC transporter substrate-binding protein [K11081]
- phnV (GQR96_24395): (GenBank) 2-aminoethylphosphonate ABC transport system, membrane component PhnV [K11082]
- phnU (GQR96_24400): (GenBank) 2-aminoethylphosphonate ABC transporter permease subunit [K11083]
- phnT (GQR96_24405): (GenBank) 2-aminoethylphosphonate ABC transport system ATP-binding subunit PhnT [K11084]
- msbA (GQR96_08395): (GenBank) lipid A ABC transporter ATP-binding protein\/permease MsbA [K11085; EC 7.5.2.6]
- GQR96_19265: metal ABC transporter substrate-binding protein [K11604]
- sitC (GQR96_19275): (GenBank) iron\/manganese ABC transporter permease subunit SitC [K11605]
- GQR96_19280: metal ABC transporter permease [K11606]
- GQR96_19270: manganese\/iron ABC transporter ATP-binding protein [K11607]
- lptG (GQR96_02505): (GenBank) LPS export ABC transporter permease LptG [K11720]
- urtA (GQR96_11585): (GenBank) urea ABC transporter substrate-binding protein [K11959]
- urtB (GQR96_11590): (GenBank) urea ABC transporter permease subunit UrtB [K11960]
- urtC (GQR96_11595): (GenBank) urea ABC transporter permease subunit UrtC [K11961]
- urtD (GQR96_11600): (GenBank) urea ABC transporter ATP-binding protein UrtD [K11962]
- GQR96_07685: ATP-binding cassette domain-containing protein [K11963]
- urtE (GQR96_11605): (GenBank) urea ABC transporter ATP-binding subunit UrtE [K11963]
- GQR96_23620: ABC transporter substrate-binding protein [K12368]
- dppB (GQR96_23615): (GenBank) dipeptide ABC transporter permease DppB [K12369]
- dppC (GQR96_23610): (GenBank) dipeptide ABC transporter permease DppC [K12370]
- dppD (GQR96_23605): (GenBank) dipeptide ABC transporter ATP-binding protein [K12371]
- dppF (GQR96_23600): (GenBank) dipeptide ABC transporter ATP-binding subunit DppF [K12372]
- GQR96_01875: peptidase domain-containing ABC transporter [K13409]
- gsiB (GQR96_08000): (GenBank) glutathione ABC transporter substrate-binding protein GsiB [K13889]
- gsiC (GQR96_08005): (GenBank) glutathione ABC transporter permease GsiC [K13890]
- gsiD (GQR96_08010): (GenBank) glutathione ABC transporter permease GsiD [K13891]
- gsiA (GQR96_07995): (GenBank) glutathione ABC transporter ATP-binding protein GsiA [K13892]
- GQR96_17010: extracellular solute-binding protein [K13893]
- GQR96_17015: microcin C ABC transporter permease YejB [K13894]
- GQR96_17020: microcin C ABC transporter permease [K13895]
- yejF (GQR96_17025): (GenBank) microcin C ABC transporter ATP-binding protein YejF [K13896]
- tauA (GQR96_05045): (GenBank) taurine ABC transporter substrate-binding protein [K15551]
- tauC (GQR96_05055): (GenBank) taurine ABC transporter permease TauC [K15552]
- GQR96_14110: ABC transporter substrate-binding protein [K15553]
- GQR96_14115: ABC transporter substrate-binding protein [K15553]
- GQR96_19560: sulfonate ABC transporter substrate-binding protein [K15553]
- ssuC (GQR96_08495): (GenBank) aliphatic sulfonate ABC transporter permease SsuC [K15554]
- GQR96_14105: ABC transporter permease subunit [K15554]
- ssuB (GQR96_08490): (GenBank) aliphatic sulfonates ABC transporter ATP-binding protein [K15555; EC 7.6.2.14]
- GQR96_14100: ATP-binding cassette domain-containing protein [K15555; EC 7.6.2.14]
- GQR96_14735: ABC transporter substrate-binding protein [K15576]
- ntrB (GQR96_14730): (GenBank) nitrate ABC transporter permease [K15577]
- GQR96_14725: ABC transporter ATP-binding protein [K15578; EC 7.3.2.4]
- GQR96_08655: ABC transporter substrate-binding protein [K15580]
- GQR96_10380: peptide ABC transporter substrate-binding protein [K15580]
- oppA (GQR96_14590): (GenBank) oligopeptide ABC transporter substrate-binding protein OppA [K15580]
- oppB (GQR96_14585): (GenBank) oligopeptide ABC transporter permease OppB [K15581]
- oppC (GQR96_14580): (GenBank) oligopeptide ABC transporter permease OppC [K15582]
- GQR96_14575: ABC transporter ATP-binding protein [K15583]
- nikA (GQR96_23335): (GenBank) nickel ABC transporter substrate-binding protein [K15584]
- nikB (GQR96_23340): (GenBank) nickel ABC transporter permease subunit NikB [K15585]
- nikC (GQR96_23345): (GenBank) nickel ABC transporter permease subunit NikC [K15586]
- nikD (GQR96_23350): (GenBank) nickel import ATP-binding protein NikD [K15587; EC 7.2.2.11]
- GQR96_12505: ABC transporter substrate-binding protein [K15598]
- GQR96_12500: ABC transporter permease [K15599]
- GQR96_12495: ABC transporter ATP-binding protein [K15600]
- GQR96_05645: maltodextrin ABC transporter substrate-binding protein [K15770]
- GQR96_05650: sugar ABC transporter permease [K15771]
- GQR96_05655: sugar ABC transporter permease [K15772]
- cydC (GQR96_08280): (GenBank) cysteine\/glutathione ABC transporter ATP-binding protein\/permease CydC [K16012]
- cydD (GQR96_08285): (GenBank) cysteine\/glutathione ABC transporter permease\/ATP-binding protein CydD [K16013]
- GQR96_06655: D-ribose ABC transporter substrate-binding protein [K17202]
- GQR96_06640: ABC transporter permease [K17203]
- GQR96_06645: sugar ABC transporter ATP-binding protein [K17204]
- GQR96_06135: sugar ABC transporter substrate-binding protein [K17213]
- GQR96_14845: sugar ABC transporter substrate-binding protein [K17213]
- GQR96_06145: ABC transporter permease [K17214]
- GQR96_06140: sugar ABC transporter ATP-binding protein [K17215]
- GQR96_05560: SmdA family multidrug ABC transporter permease\/ATP-binding protein [K18889]
- GQR96_05565: SmdB family multidrug efflux ABC transporter permease\/ATP-binding protein [K18890]
- sapA (GQR96_10285): (GenBank) peptide ABC transporter substrate-binding protein SapA [K19226]
- sapB (GQR96_10280): (GenBank) putrescine ABC transporter permease SapB [K19227]
- sapC (GQR96_10275): (GenBank) peptide ABC transporter permease SapC [K19228]
- sapD (GQR96_10270): (GenBank) peptide ABC transporter ATP-binding protein SapD [K19229]
- sapF (GQR96_10265): (GenBank) peptide ABC transporter ATP-binding protein SapF [K19230]
- GQR96_24135: sulfate ABC transporter substrate-binding protein [K23163]
- fepB (GQR96_06705): (GenBank) Fe2+-enterobactin ABC transporter substrate-binding protein [K23185]
- fepD (GQR96_06695): (GenBank) Fe(3+)-siderophore ABC transporter permease [K23186]
- fepG (GQR96_06690): (GenBank) iron-enterobactin ABC transporter permease [K23187]
- fepC (GQR96_06685): (GenBank) iron-enterobactin ABC transporter ATP-binding protein [K23188; EC 7.2.2.17, 7.2.2.-]
- fhuD (GQR96_04320): (GenBank) Fe(3+)-hydroxamate ABC transporter substrate-binding protein FhuD [K23227]
- fhuB (GQR96_04325): (GenBank) Fe(3+)-hydroxamate ABC transporter permease FhuB [K23228]
- GQR96_02295: ABC transporter substrate-binding protein [K23508]
- GQR96_02305: ABC transporter permease [K23509]
- yjfF (GQR96_02310): (GenBank) sugar ABC transporter permease YjfF [K23509]
